Pathway: Vancomycin resistance - Hydrogenophaga sp. RAC07
KEGG pathway hyr01502
Organism: Hydrogenophaga sp. RAC07 (Prokaryotes > Bacteria > Betaproteobacteria > Hydrogenophaga)
Projected from a reference pathway through KEGG orthologs, so not all of it need apply to this organism.
Only part of this genome's gene assignments is listed here.
Class: Human Diseases > Drug resistance: antimicrobial

Genes
mraY (BSY239_401): phospho-N-acetylmuramoyl-pentapeptide-transferase [K01000; EC 2.7.8.13]
alr (BSY239_3982): alanine racemase [K01775; EC 5.1.1.1]
BSY239_406: D-alanine--D-alanine ligase family protein [K01921; EC 6.3.2.4]
murF (BSY239_400): UDP-N-acetylmuramoyl-tripeptide--D-alanyl-D-alanine ligase family protein [K01929; EC 6.3.2.10]
murG (BSY239_404): undecaprenyldiphospho-muramoylpentapeptide beta-N-acetylglucosaminyltransferase [K02563; EC 2.4.1.227]
